Nucleotide metabolism in Homo sapiens (part 1 of 3)
Subsystem of ecModel (SysBioChalmers/EnzymeConstrained_humanModels), a genome-scale metabolic model of Homo sapiens. It holds 544 reactions and 160 genes.

reaction | equation | compartment | EC | gene rule | PMID
HMR_3966No1: (No1) | ATP [mitochondria] + H2O [mitochondria] + 6.6934e-07 prot_Q9BY32 [extracellular] -> AMP [mitochondria] + H+ [mitochondria] + PPi [mitochondria] | several | - | ITPA | -
arm_HMR_3999: (arm) | ADP + H2O -> pmet_HMR_3999 | extracellular | - | ENTPD1 or ENTPD3 or ENTPD8 | -
HMR_3999No1: (No1) | 3.5935e-06 prot_P49961 + pmet_HMR_3999 -> AMP + H+ + Pi | extracellular | - | ENTPD1 | -
HMR_3999No2: (No2) | 3.5935e-06 prot_O75355 + pmet_HMR_3999 -> AMP + H+ + Pi | extracellular | - | ENTPD3 | -
HMR_3999No3: (No3) | 3.5935e-06 prot_Q5MY95 + pmet_HMR_3999 -> AMP + H+ + Pi | extracellular | - | ENTPD8 | -
HMR_4054No1: (No1) | ATP [cytosol] + thymidine [cytosol] + 9.8503e-07 prot_P04183 [extracellular] -> ADP [cytosol] + dTMP [cytosol] + H+ [cytosol] | several | - | TK1 | -
arm_HMR_4061: (arm) | H2O + UTP -> pmet_HMR_4061 | extracellular | - | ENTPD1 or ENTPD3 or ENTPD8 | -
HMR_4061No1: (No1) | 2.6864e-06 prot_P49961 + pmet_HMR_4061 -> H+ + Pi + UDP | extracellular | - | ENTPD1 | -
HMR_4061No2: (No2) | 2.6864e-06 prot_O75355 + pmet_HMR_4061 -> H+ + Pi + UDP | extracellular | - | ENTPD3 | -
HMR_4061No3: (No3) | 2.6864e-06 prot_Q5MY95 + pmet_HMR_4061 -> H+ + Pi + UDP | extracellular | - | ENTPD8 | -
arm_HMR_4083: (arm) | adenosine + ATP -> pmet_HMR_4083 | mitochondria | - | ADK or DCK | -
HMR_4083No1: (No1) | 0.00055556 prot_P55263 [extracellular] + pmet_HMR_4083 [mitochondria] -> ADP [mitochondria] + AMP [mitochondria] + H+ [mitochondria] | several | - | ADK | -
HMR_4083No2: (No2) | 0.00069444 prot_P27707 [extracellular] + pmet_HMR_4083 [mitochondria] -> ADP [mitochondria] + AMP [mitochondria] + H+ [mitochondria] | several | - | DCK | -
arm_HMR_4136: (arm) | GTP + H2O -> pmet_HMR_4136 | extracellular | - | ENTPD2 or DNM2 or DNM1L or EEF1A2 or DNM1 or ENTPD1 or EFL1 or EEF1A1 or GFM2 or EEF2 or ENTPD3 or GFM1 or CANT1 or TUFM or ENTPD5 or ENTPD8 or ENTPD4 or ENTPD6 or DNM3 | -
HMR_4136No1: (No1) | 0.03655 prot_Q9Y5L3 + pmet_HMR_4136 -> GDP + H+ + Pi | extracellular | - | ENTPD2 | -
HMR_4136No2: (No2) | pmet_HMR_4136 + 0.00015873 prot_P50570 -> GDP + H+ + Pi | extracellular | - | DNM2 | -
HMR_4136No3: (No3) | pmet_HMR_4136 + 0.00015873 prot_O00429 -> GDP + H+ + Pi | extracellular | - | DNM1L | -
HMR_4136No4: (No4) | pmet_HMR_4136 + 0.00015873 prot_Q05639 -> GDP + H+ + Pi | extracellular | - | EEF1A2 | -
HMR_4136No5: (No5) | pmet_HMR_4136 + 0.00015873 prot_Q05193 -> GDP + H+ + Pi | extracellular | - | DNM1 | -
HMR_4136No6: (No6) | 3.4336e-06 prot_P49961 + pmet_HMR_4136 -> GDP + H+ + Pi | extracellular | - | ENTPD1 | -
HMR_4136No7: (No7) | pmet_HMR_4136 + 0.00015873 prot_Q7Z2Z2 -> GDP + H+ + Pi | extracellular | - | EFL1 | -
HMR_4136No8: (No8) | pmet_HMR_4136 + 0.00015873 prot_P68104 -> GDP + H+ + Pi | extracellular | - | EEF1A1 | -
HMR_4136No9: (No9) | pmet_HMR_4136 + 0.00015873 prot_Q969S9 -> GDP + H+ + Pi | extracellular | - | GFM2 | -
HMR_4136No10: (No10) | pmet_HMR_4136 + 0.00015873 prot_P13639 -> GDP + H+ + Pi | extracellular | - | EEF2 | -
HMR_4136No11: (No11) | 3.4336e-06 prot_O75355 + pmet_HMR_4136 -> GDP + H+ + Pi | extracellular | - | ENTPD3 | -
HMR_4136No12: (No12) | pmet_HMR_4136 + 0.00015873 prot_Q96RP9 -> GDP + H+ + Pi | extracellular | - | GFM1 | -
HMR_4136No13: (No13) | 1.1671e-06 prot_Q8WVQ1 + pmet_HMR_4136 -> GDP + H+ + Pi | extracellular | - | CANT1 | -
HMR_4136No14: (No14) | pmet_HMR_4136 + 0.00015873 prot_P49411 -> GDP + H+ + Pi | extracellular | - | TUFM | -
HMR_4136No15: (No15) | 7.2527e-08 prot_O75356 + pmet_HMR_4136 -> GDP + H+ + Pi | extracellular | - | ENTPD5 | -
HMR_4136No16: (No16) | 3.4336e-06 prot_Q5MY95 + pmet_HMR_4136 -> GDP + H+ + Pi | extracellular | - | ENTPD8 | -
HMR_4136No17: (No17) | 1.1671e-06 prot_Q9Y227 + pmet_HMR_4136 -> GDP + H+ + Pi | extracellular | - | ENTPD4 | -
HMR_4136No18: (No18) | 1.1671e-06 prot_O75354 + pmet_HMR_4136 -> GDP + H+ + Pi | extracellular | - | ENTPD6 | -
HMR_4136No19: (No19) | pmet_HMR_4136 + 0.00015873 prot_Q9UQ16 -> GDP + H+ + Pi | extracellular | - | DNM3 | -
arm_HMR_4180: (arm) | ATP + cytidine -> pmet_HMR_4180 | cytosol | - | UCK1 or UCK2 or UCKL1 | -
HMR_4180No1: (No1) | 8.6806e-05 prot_Q9HA47 [extracellular] + pmet_HMR_4180 [cytosol] -> ADP [cytosol] + CMP [cytosol] + H+ [cytosol] | several | - | UCK1 | -
HMR_4180No2: (No2) | 8.6806e-05 prot_Q9BZX2 [extracellular] + pmet_HMR_4180 [cytosol] -> ADP [cytosol] + CMP [cytosol] + H+ [cytosol] | several | - | UCK2 | -
HMR_4180No3: (No3) | 8.6806e-05 prot_Q9NWZ5 [extracellular] + pmet_HMR_4180 [cytosol] -> ADP [cytosol] + CMP [cytosol] + H+ [cytosol] | several | - | UCKL1 | -
arm_HMR_4185: (arm) | ATP + H+ + sulfate -> pmet_HMR_4185 | cytosol | - | PAPSS1 or PAPSS2 | -
HMR_4185No1: (No1) | pmet_HMR_4185 [cytosol] + 6.3131e-05 prot_O43252 [extracellular] -> adenylyl sulfate [cytosol] + PPi [cytosol] | several | - | PAPSS1 | -
arm_HMR_4186: (arm) | adenylyl sulfate + ATP -> pmet_HMR_4186 | cytosol | - | PAPSS1 or PAPSS2 | -
HMR_4186No1: (No1) | 6.3131e-05 prot_O43252 [extracellular] + pmet_HMR_4186 [cytosol] -> ADP [cytosol] + PAPS [cytosol] | several | - | PAPSS1 | -
HMR_4186No2: (No2) | 6.3131e-05 prot_O95340 [extracellular] + pmet_HMR_4186 [cytosol] -> ADP [cytosol] + PAPS [cytosol] | several | - | PAPSS2 | -
HMR_4185No2: (No2) | pmet_HMR_4185 [cytosol] + 6.3131e-05 prot_O95340 [extracellular] -> adenylyl sulfate [cytosol] + PPi [cytosol] | several | - | PAPSS2 | -
arm_HMR_4342: (arm) | H2O + IDP -> pmet_HMR_4342 | extracellular | - | ENTPD2 or ENTPD1 or ENTPD3 or CANT1 or ENTPD5 or ENTPD8 or ENTPD4 or ENTPD6 | -
HMR_4342No1: (No1) | 0.017361 prot_Q9Y5L3 + pmet_HMR_4342 -> H+ + IMP + Pi | extracellular | - | ENTPD2 | -
HMR_4342No2: (No2) | 3.4766e-06 prot_P49961 + pmet_HMR_4342 -> H+ + IMP + Pi | extracellular | - | ENTPD1 | -
HMR_4342No3: (No3) | 3.4766e-06 prot_O75355 + pmet_HMR_4342 -> H+ + IMP + Pi | extracellular | - | ENTPD3 | -
HMR_4342No4: (No4) | 1.1671e-06 prot_Q8WVQ1 + pmet_HMR_4342 -> H+ + IMP + Pi | extracellular | - | CANT1 | -
HMR_4342No5: (No5) | 7.2527e-08 prot_O75356 + pmet_HMR_4342 -> H+ + IMP + Pi | extracellular | - | ENTPD5 | -
HMR_4342No6: (No6) | 3.4766e-06 prot_Q5MY95 + pmet_HMR_4342 -> H+ + IMP + Pi | extracellular | - | ENTPD8 | -
HMR_4342No7: (No7) | 1.1671e-06 prot_Q9Y227 + pmet_HMR_4342 -> H+ + IMP + Pi | extracellular | - | ENTPD4 | -
HMR_4342No8: (No8) | 1.1671e-06 prot_O75354 + pmet_HMR_4342 -> H+ + IMP + Pi | extracellular | - | ENTPD6 | -
HMR_4483No1: (No1) | ATP [mitochondria] + thymidine [mitochondria] + 9.8503e-07 prot_O00142 [extracellular] -> ADP [mitochondria] + dTMP [mitochondria] + H+ [mitochondria] | several | - | TK2 | -
HMR_4601No1: (No1) | ATP [mitochondria] + deoxyguanosine [mitochondria] + 9.2593e-05 prot_Q16854 [extracellular] -> ADP [mitochondria] + dGMP [mitochondria] + H+ [mitochondria] | several | - | DGUOK | -
HMR_4633No1: (No1) | ATP [cytosol] + deoxyadenosine [cytosol] + 1.5432e-06 prot_P00813 [extracellular] -> ADP [cytosol] + dAMP [cytosol] + H+ [cytosol] | several | - | ADA | -
HMR_7802_REVNo1: (reversible) (No1) | dAMP [cytosol] + dATP [cytosol] + 3.1584e-07 prot_Q9Y6K8 [extracellular] -> 2 dADP [cytosol] | several | - | AK5 | -
HMR_7802No1: (No1) | 2 dADP [cytosol] + 3.1584e-07 prot_Q9Y6K8 [extracellular] -> dAMP [cytosol] + dATP [cytosol] | several | - | AK5 | -
arm_HMR_7160: (arm) | 0.3 dATP + 0.2 dCTP + 0.2 dGTP + 0.3 dTTP -> pmet_HMR_7160 | cytosol | - | REV3L or POLA2 or POLQ or POLD1 or POLB or POLD3 or POLE2 or POLI or POLA1 or POLD2 or RFC5 or TENT4A or POLE4 or POLK or POLM or POLN or MYBBP1A or POLG or POLE3 or POLL or POLH or POLD4 or POLE or POLG2 | -
HMR_7160No1: (No1) | pmet_HMR_7160 [cytosol] + 0.0067751 prot_O60673 [extracellular] -> DNA [cytosol] + PPi [cytosol] | several | - | REV3L | -
arm_HMR_7163: (arm) | DNA + H2O -> pmet_HMR_7163 | cytosol | - | RAD1 or ENSG00000164053 or RAD9A or TREX2 | -
HMR_7163No1: (No1) | pmet_HMR_7163 [cytosol] + 0.0010643 prot_O60671 [extracellular] -> 0.3 dAMP [cytosol] + 0.2 dCMP [cytosol] + 0.2 dGMP [cytosol] + 0.3 dTMP [cytosol] | several | - | RAD1 | -
HMR_4507No1: (No1) | dCMP [cytosol] + H2O [cytosol] + 2.8935e-07 prot_P32321 [extracellular] -> dUMP [cytosol] + NH3 [cytosol] | several | - | DCTD | -
HMR_3968_REVNo1: (reversible) (No1) | ATP [cytosol] + dUMP [cytosol] + 5.787e-05 prot_P23919 [extracellular] -> ADP [cytosol] + dUDP [cytosol] | several | - | DTYMK | -
HMR_3965No1: (No1) | dUDP [cytosol] + H2O [cytosol] + 4.2735e-06 prot_P33316 [extracellular] -> dUMP [cytosol] + H+ [cytosol] + Pi [cytosol] | several | - | DUT | -
HMR_3968No1: (No1) | ADP [cytosol] + dUDP [cytosol] + 5.787e-05 prot_P23919 [extracellular] -> ATP [cytosol] + dUMP [cytosol] | several | - | DTYMK | -
HMR_8450_REVNo1: (reversible) (No1) | dCMP [cytosol] + dGTP [cytosol] + 3.8052e-06 prot_P30085 [extracellular] -> dCDP [cytosol] + dGDP [cytosol] | several | - | CMPK1 | -
HMR_4516No1: (No1) | dCDP [cytosol] + H2O [cytosol] + 2.9869e-05 prot_Q9H773 [extracellular] -> dCMP [cytosol] + H+ [cytosol] + Pi [cytosol] | several | - | DCTPP1 | -
HMR_8452_REVNo1: (reversible) (No1) | dCMP [cytosol] + dCTP [cytosol] + 3.8052e-06 prot_P30085 [extracellular] -> 2 dCDP [cytosol] | several | - | CMPK1 | -
HMR_7871No1: (No1) | dCDP [cytosol] + UDP [cytosol] + 1.4775e-06 prot_P30085 [extracellular] -> dCTP [cytosol] + UMP [cytosol] | several | - | CMPK1 | -
HMR_7871_REVNo1: (reversible) (No1) | dCTP [cytosol] + UMP [cytosol] + 1.4775e-06 prot_P30085 [extracellular] -> dCDP [cytosol] + UDP [cytosol] | several | - | CMPK1 | -
HMR_8450No1: (No1) | dCDP [cytosol] + dGDP [cytosol] + 1.4775e-06 prot_P30085 [extracellular] -> dCMP [cytosol] + dGTP [cytosol] | several | - | CMPK1 | -
HMR_8454_REVNo1: (reversible) (No1) | dATP [cytosol] + dCMP [cytosol] + 3.8052e-06 prot_P30085 [extracellular] -> dADP [cytosol] + dCDP [cytosol] | several | - | CMPK1 | -
HMR_7869No1: (No1) | dADP [cytosol] + UDP [cytosol] + 1.4775e-06 prot_P30085 [extracellular] -> dATP [cytosol] + UMP [cytosol] | several | - | CMPK1 | -
HMR_7869_REVNo1: (reversible) (No1) | dATP [cytosol] + UMP [cytosol] + 1.4775e-06 prot_P30085 [extracellular] -> dADP [cytosol] + UDP [cytosol] | several | - | CMPK1 | -
HMR_8454No1: (No1) | dADP [cytosol] + dCDP [cytosol] + 1.4775e-06 prot_P30085 [extracellular] -> dATP [cytosol] + dCMP [cytosol] | several | - | CMPK1 | -
HMR_8469_REVNo1: (reversible) (No1) | CMP [cytosol] + dATP [cytosol] + 2.1368e-06 prot_P30085 [extracellular] -> CDP [cytosol] + dADP [cytosol] | several | - | CMPK1 | -
HMR_3967No1: (No1) | CDP [cytosol] + GDP [cytosol] + 7.3099e-06 prot_P30085 [extracellular] -> CMP [cytosol] + GTP [cytosol] | several | - | CMPK1 | -
HMR_4024No1: (No1) | ADP [cytosol] + CDP [cytosol] + 1.4775e-06 prot_P30085 [extracellular] -> ATP [cytosol] + CMP [cytosol] | several | - | CMPK1 | -
HMR_7162No1: (No1) | 0.18 ADP [cytosol] + 0.3 CDP [cytosol] + 0.34 GDP [cytosol] + 0.18 UDP [cytosol] + 3.7037e-06 prot_Q8TCS8 [extracellular] -> Pi [cytosol] + RNA [cytosol] | several | - | PNPT1 | -
arm_HMR_7164: (arm) | H2O + RNA -> pmet_HMR_7164 | cytosol | - | RAD1 or ENSG00000164053 or RAD9A or TREX2 | -
HMR_7164No1: (No1) | 0.0010643 prot_O60671 [extracellular] + pmet_HMR_7164 [cytosol] -> 0.18 AMP [cytosol] + 0.3 CMP [cytosol] + 0.34 GMP [cytosol] + 0.18 UMP [cytosol] | several | - | RAD1 | -
HMR_7863_REVNo1: (reversible) (No1) | CTP [cytosol] + UMP [cytosol] + 1.4775e-06 prot_P30085 [extracellular] -> CDP [cytosol] + UDP [cytosol] | several | - | CMPK1 | -
HMR_7863No1: (No1) | CDP [cytosol] + UDP [cytosol] + 1.4775e-06 prot_P30085 [extracellular] -> CTP [cytosol] + UMP [cytosol] | several | - | CMPK1 | -
arm_HMR_7161: (arm) | 0.18 ATP + 0.3 CTP + 0.34 GTP + 0.18 UTP -> pmet_HMR_7161 | cytosol | - | POLR2J or POLR3B or RIPOR1 or POLR2B or POLR3E or POLR1H or POLR1A or TUT7 or PAPOLA or POLR2E or POLRMT or POLR2F or POLR2C or POLR2I or MTPAP or POLR3G or PAPOLG or POLR3GL or POLR1B or POLR3F or TUT4 or POLR1E or POLR2D or POLR2K or POLR3A or TUT1 or POLR3K or POLR2H or TENT2 or POLR2G or POLR3D or POLR1C or REG3A or POLR2L or NQO1 or ENSG00000181222 or POLR3C or ENSG00000186184 or PAPOLB | -
HMR_7161No1: (No1) | pmet_HMR_7161 [cytosol] + 9.2764e-07 prot_P52435 [extracellular] -> PPi [cytosol] + RNA [cytosol] | several | - | POLR2J | -
HMR_7161No2: (No2) | pmet_HMR_7161 [cytosol] + 9.2764e-07 prot_Q9NW08 [extracellular] -> PPi [cytosol] + RNA [cytosol] | several | - | POLR3B | -
HMR_7161No3: (No3) | pmet_HMR_7161 [cytosol] + 9.2764e-07 prot_Q6ZS17 [extracellular] -> PPi [cytosol] + RNA [cytosol] | several | - | RIPOR1 | -
HMR_7161No4: (No4) | pmet_HMR_7161 [cytosol] + 9.2764e-07 prot_P30876 [extracellular] -> PPi [cytosol] + RNA [cytosol] | several | - | POLR2B | -
HMR_7161No5: (No5) | pmet_HMR_7161 [cytosol] + 9.2764e-07 prot_Q9NVU0 [extracellular] -> PPi [cytosol] + RNA [cytosol] | several | - | POLR3E | -
HMR_7161No6: (No6) | pmet_HMR_7161 [cytosol] + 9.2764e-07 prot_Q9P1U0 [extracellular] -> PPi [cytosol] + RNA [cytosol] | several | - | POLR1H | -
HMR_7161No7: (No7) | pmet_HMR_7161 [cytosol] + 9.2764e-07 prot_O95602 [extracellular] -> PPi [cytosol] + RNA [cytosol] | several | - | POLR1A | -
HMR_7161No8: (No8) | pmet_HMR_7161 [cytosol] + 0.091174 prot_Q5VYS8 [extracellular] -> PPi [cytosol] + RNA [cytosol] | several | - | TUT7 | -
HMR_7161No9: (No9) | pmet_HMR_7161 [cytosol] + 0.00051546 prot_P51003 [extracellular] -> PPi [cytosol] + RNA [cytosol] | several | - | PAPOLA | -
HMR_7161No10: (No10) | pmet_HMR_7161 [cytosol] + 9.2764e-07 prot_P19388 [extracellular] -> PPi [cytosol] + RNA [cytosol] | several | - | POLR2E | -
HMR_7161No11: (No11) | pmet_HMR_7161 [cytosol] + 9.2764e-07 prot_O00411 [extracellular] -> PPi [cytosol] + RNA [cytosol] | several | - | POLRMT | -
HMR_7161No12: (No12) | pmet_HMR_7161 [cytosol] + 9.2764e-07 prot_P61218 [extracellular] -> PPi [cytosol] + RNA [cytosol] | several | - | POLR2F | -
HMR_7161No13: (No13) | pmet_HMR_7161 [cytosol] + 9.2764e-07 prot_P19387 [extracellular] -> PPi [cytosol] + RNA [cytosol] | several | - | POLR2C | -
HMR_7161No14: (No14) | pmet_HMR_7161 [cytosol] + 9.2764e-07 prot_P36954 [extracellular] -> PPi [cytosol] + RNA [cytosol] | several | - | POLR2I | -
HMR_7161No15: (No15) | pmet_HMR_7161 [cytosol] + 0.00051546 prot_Q9NVV4 [extracellular] -> PPi [cytosol] + RNA [cytosol] | several | - | MTPAP | -
HMR_7161No16: (No16) | pmet_HMR_7161 [cytosol] + 9.2764e-07 prot_O15318 [extracellular] -> PPi [cytosol] + RNA [cytosol] | several | - | POLR3G | -
HMR_7161No17: (No17) | pmet_HMR_7161 [cytosol] + 0.00051546 prot_Q9BWT3 [extracellular] -> PPi [cytosol] + RNA [cytosol] | several | - | PAPOLG | -
HMR_7161No18: (No18) | pmet_HMR_7161 [cytosol] + 9.2764e-07 prot_Q9BT43 [extracellular] -> PPi [cytosol] + RNA [cytosol] | several | - | POLR3GL | -
HMR_7161No19: (No19) | pmet_HMR_7161 [cytosol] + 9.2764e-07 prot_Q9H9Y6 [extracellular] -> PPi [cytosol] + RNA [cytosol] | several | - | POLR1B | -
HMR_7161No20: (No20) | pmet_HMR_7161 [cytosol] + 9.2764e-07 prot_Q9H1D9 [extracellular] -> PPi [cytosol] + RNA [cytosol] | several | - | POLR3F | -
HMR_7161No21: (No21) | pmet_HMR_7161 [cytosol] + 0.091174 prot_Q5TAX3 [extracellular] -> PPi [cytosol] + RNA [cytosol] | several | - | TUT4 | -
HMR_7161No22: (No22) | pmet_HMR_7161 [cytosol] + 9.2764e-07 prot_Q9GZS1 [extracellular] -> PPi [cytosol] + RNA [cytosol] | several | - | POLR1E | -
HMR_7161No23: (No23) | pmet_HMR_7161 [cytosol] + 9.2764e-07 prot_O15514 [extracellular] -> PPi [cytosol] + RNA [cytosol] | several | - | POLR2D | -
HMR_7161No24: (No24) | pmet_HMR_7161 [cytosol] + 9.2764e-07 prot_P53803 [extracellular] -> PPi [cytosol] + RNA [cytosol] | several | - | POLR2K | -
HMR_7161No25: (No25) | pmet_HMR_7161 [cytosol] + 9.2764e-07 prot_O14802 [extracellular] -> PPi [cytosol] + RNA [cytosol] | several | - | POLR3A | -
HMR_7161No26: (No26) | pmet_HMR_7161 [cytosol] + 0.00051546 prot_Q9H6E5 [extracellular] -> PPi [cytosol] + RNA [cytosol] | several | - | TUT1 | -
HMR_7161No27: (No27) | pmet_HMR_7161 [cytosol] + 9.2764e-07 prot_Q9Y2Y1 [extracellular] -> PPi [cytosol] + RNA [cytosol] | several | - | POLR3K | -
HMR_7161No28: (No28) | pmet_HMR_7161 [cytosol] + 9.2764e-07 prot_P52434 [extracellular] -> PPi [cytosol] + RNA [cytosol] | several | - | POLR2H | -
HMR_7161No29: (No29) | pmet_HMR_7161 [cytosol] + 0.00051546 prot_Q6PIY7 [extracellular] -> PPi [cytosol] + RNA [cytosol] | several | - | TENT2 | -
HMR_7161No30: (No30) | pmet_HMR_7161 [cytosol] + 9.2764e-07 prot_P62487 [extracellular] -> PPi [cytosol] + RNA [cytosol] | several | - | POLR2G | -
HMR_7161No31: (No31) | pmet_HMR_7161 [cytosol] + 9.2764e-07 prot_P05423 [extracellular] -> PPi [cytosol] + RNA [cytosol] | several | - | POLR3D | -
HMR_7161No32: (No32) | pmet_HMR_7161 [cytosol] + 9.2764e-07 prot_O15160 [extracellular] -> PPi [cytosol] + RNA [cytosol] | several | - | POLR1C | -
HMR_7161No33: (No33) | pmet_HMR_7161 [cytosol] + 9.2764e-07 prot_Q06141 [extracellular] -> PPi [cytosol] + RNA [cytosol] | several | - | REG3A | -
HMR_7161No34: (No34) | pmet_HMR_7161 [cytosol] + 9.2764e-07 prot_P62875 [extracellular] -> PPi [cytosol] + RNA [cytosol] | several | - | POLR2L | -
HMR_7161No35: (No35) | pmet_HMR_7161 [cytosol] + 4.6296e-07 prot_P15559 [extracellular] -> PPi [cytosol] + RNA [cytosol] | several | - | NQO1 | -
HMR_7161No36: (No36) | pmet_HMR_7161 [cytosol] + 0.0078439 prot_P24928 [extracellular] -> PPi [cytosol] + RNA [cytosol] | several | - | ENSG00000181222 | -
HMR_7161No37: (No37) | pmet_HMR_7161 [cytosol] + 9.2764e-07 prot_Q9BUI4 [extracellular] -> PPi [cytosol] + RNA [cytosol] | several | - | POLR3C | -
HMR_7161No38: (No38) | pmet_HMR_7161 [cytosol] + 0.00051546 prot_Q9NRJ5 [extracellular] -> PPi [cytosol] + RNA [cytosol] | several | - | PAPOLB | -
HMR_8463_REVNo1: (reversible) (No1) | CTP [cytosol] + dCMP [cytosol] + 3.8052e-06 prot_P30085 [extracellular] -> CDP [cytosol] + dCDP [cytosol] | several | - | CMPK1 | -
HMR_8448No1: (No1) | CDP [cytosol] + dGDP [cytosol] + 1.4775e-06 prot_P30085 [extracellular] -> CMP [cytosol] + dGTP [cytosol] | several | - | CMPK1 | -
HMR_7873_REVNo1: (reversible) (No1) | dGTP [cytosol] + UMP [cytosol] + 1.4775e-06 prot_P30085 [extracellular] -> dGDP [cytosol] + UDP [cytosol] | several | - | CMPK1 | -
HMR_7873No1: (No1) | dGDP [cytosol] + UDP [cytosol] + 1.4775e-06 prot_P30085 [extracellular] -> dGTP [cytosol] + UMP [cytosol] | several | - | CMPK1 | -
HMR_8448_REVNo1: (reversible) (No1) | CMP [cytosol] + dGTP [cytosol] + 2.1368e-06 prot_P30085 [extracellular] -> CDP [cytosol] + dGDP [cytosol] | several | - | CMPK1 | -
HMR_8463No1: (No1) | CDP [cytosol] + dCDP [cytosol] + 1.4775e-06 prot_P30085 [extracellular] -> CTP [cytosol] + dCMP [cytosol] | several | - | CMPK1 | -
HMR_8465_REVNo1: (reversible) (No1) | CMP [cytosol] + CTP [cytosol] + 2.1368e-06 prot_P30085 [extracellular] -> 2 CDP [cytosol] | several | - | CMPK1 | -
HMR_8465No1: (No1) | 2 CDP [cytosol] + 1.4775e-06 prot_P30085 [extracellular] -> CMP [cytosol] + CTP [cytosol] | several | - | CMPK1 | -
HMR_8467No1: (No1) | CDP [cytosol] + UDP [cytosol] + 1.4775e-06 prot_P30085 [extracellular] -> CMP [cytosol] + UTP [cytosol] | several | - | CMPK1 | -
HMR_7865_REVNo1: (reversible) (No1) | UMP [cytosol] + UTP [cytosol] + 1.4775e-06 prot_P30085 [extracellular] -> 2 UDP [cytosol] | several | - | CMPK1 | -
HMR_8456_REVNo1: (reversible) (No1) | dCMP [cytosol] + UTP [cytosol] + 3.8052e-06 prot_P30085 [extracellular] -> dCDP [cytosol] + UDP [cytosol] | several | - | CMPK1 | -
HMR_8452No1: (No1) | 2 dCDP [cytosol] + 1.4775e-06 prot_P30085 [extracellular] -> dCMP [cytosol] + dCTP [cytosol] | several | - | CMPK1 | -
HMR_8461_REVNo1: (reversible) (No1) | dCMP [cytosol] + GTP [cytosol] + 5.623e-06 prot_Q9Y6K8 [extracellular] -> dCDP [cytosol] + GDP [cytosol] | several | - | AK5 | -
HMR_8456No1: (No1) | dCDP [cytosol] + UDP [cytosol] + 1.4775e-06 prot_P30085 [extracellular] -> dCMP [cytosol] + UTP [cytosol] | several | - | CMPK1 | -
HMR_8467_REVNo1: (reversible) (No1) | CMP [cytosol] + UTP [cytosol] + 2.1368e-06 prot_P30085 [extracellular] -> CDP [cytosol] + UDP [cytosol] | several | - | CMPK1 | -
HMR_8469No1: (No1) | CDP [cytosol] + dADP [cytosol] + 1.4775e-06 prot_P30085 [extracellular] -> CMP [cytosol] + dATP [cytosol] | several | - | CMPK1 | -
HMR_8471No1: (No1) | CDP [cytosol] + dCDP [cytosol] + 1.4775e-06 prot_P30085 [extracellular] -> CMP [cytosol] + dCTP [cytosol] | several | - | CMPK1 | -
HMR_8471_REVNo1: (reversible) (No1) | CMP [cytosol] + dCTP [cytosol] + 2.1368e-06 prot_P30085 [extracellular] -> CDP [cytosol] + dCDP [cytosol] | several | - | CMPK1 | -
HMR_8461No1: (No1) | dCDP [cytosol] + GDP [cytosol] + 7.3099e-06 prot_Q9Y6K8 [extracellular] -> dCMP [cytosol] + GTP [cytosol] | several | - | AK5 | -
HMR_7867_REVNo1: (reversible) (No1) | GTP [cytosol] + UMP [cytosol] + 1.4775e-06 prot_P30085 [extracellular] -> GDP [cytosol] + UDP [cytosol] | several | - | CMPK1 | -
HMR_7164No2: (No2) | 0.0010643 prot_Q8WXE1 [extracellular] + pmet_HMR_7164 [cytosol] -> 0.18 AMP [cytosol] + 0.3 CMP [cytosol] + 0.34 GMP [cytosol] + 0.18 UMP [cytosol] | several | - | ENSG00000164053 | -
HMR_7164No3: (No3) | 0.0010643 prot_Q99638 [extracellular] + pmet_HMR_7164 [cytosol] -> 0.18 AMP [cytosol] + 0.3 CMP [cytosol] + 0.34 GMP [cytosol] + 0.18 UMP [cytosol] | several | - | RAD9A | -
HMR_7164No4: (No4) | 0.0010643 prot_Q9BQ50 [extracellular] + pmet_HMR_7164 [cytosol] -> 0.18 AMP [cytosol] + 0.3 CMP [cytosol] + 0.34 GMP [cytosol] + 0.18 UMP [cytosol] | several | - | TREX2 | -
HMR_7163No2: (No2) | pmet_HMR_7163 [cytosol] + 0.0010643 prot_Q8WXE1 [extracellular] -> 0.3 dAMP [cytosol] + 0.2 dCMP [cytosol] + 0.2 dGMP [cytosol] + 0.3 dTMP [cytosol] | several | - | ENSG00000164053 | -
HMR_7163No3: (No3) | pmet_HMR_7163 [cytosol] + 0.0010643 prot_Q99638 [extracellular] -> 0.3 dAMP [cytosol] + 0.2 dCMP [cytosol] + 0.2 dGMP [cytosol] + 0.3 dTMP [cytosol] | several | - | RAD9A | -
HMR_7163No4: (No4) | pmet_HMR_7163 [cytosol] + 0.0010643 prot_Q9BQ50 [extracellular] -> 0.3 dAMP [cytosol] + 0.2 dCMP [cytosol] + 0.2 dGMP [cytosol] + 0.3 dTMP [cytosol] | several | - | TREX2 | -
HMR_7160No2: (No2) | pmet_HMR_7160 [cytosol] + 0.0067751 prot_Q14181 [extracellular] -> DNA [cytosol] + PPi [cytosol] | several | - | POLA2 | -
HMR_7160No3: (No3) | pmet_HMR_7160 [cytosol] + 0.0067751 prot_O75417 [extracellular] -> DNA [cytosol] + PPi [cytosol] | several | - | POLQ | -
HMR_7160No4: (No4) | pmet_HMR_7160 [cytosol] + 0.0067751 prot_P28340 [extracellular] -> DNA [cytosol] + PPi [cytosol] | several | - | POLD1 | -
HMR_7160No5: (No5) | pmet_HMR_7160 [cytosol] + 0.0067751 prot_P06746 [extracellular] -> DNA [cytosol] + PPi [cytosol] | several | - | POLB | -
HMR_7160No6: (No6) | pmet_HMR_7160 [cytosol] + 0.0067751 prot_Q15054 [extracellular] -> DNA [cytosol] + PPi [cytosol] | several | - | POLD3 | -
HMR_7160No7: (No7) | pmet_HMR_7160 [cytosol] + 0.0067751 prot_P56282 [extracellular] -> DNA [cytosol] + PPi [cytosol] | several | - | POLE2 | -
HMR_7160No8: (No8) | pmet_HMR_7160 [cytosol] + 0.0067751 prot_Q9UNA4 [extracellular] -> DNA [cytosol] + PPi [cytosol] | several | - | POLI | -
HMR_7160No9: (No9) | pmet_HMR_7160 [cytosol] + 0.0067751 prot_P09884 [extracellular] -> DNA [cytosol] + PPi [cytosol] | several | - | POLA1 | -
HMR_7160No10: (No10) | pmet_HMR_7160 [cytosol] + 0.0067751 prot_P49005 [extracellular] -> DNA [cytosol] + PPi [cytosol] | several | - | POLD2 | -
HMR_7160No11: (No11) | pmet_HMR_7160 [cytosol] + 0.0067751 prot_P40937 [extracellular] -> DNA [cytosol] + PPi [cytosol] | several | - | RFC5 | -
HMR_7160No12: (No12) | pmet_HMR_7160 [cytosol] + 0.0015432 prot_Q5XG87 [extracellular] -> DNA [cytosol] + PPi [cytosol] | several | - | TENT4A | -
HMR_7160No13: (No13) | pmet_HMR_7160 [cytosol] + 0.0067751 prot_Q9NR33 [extracellular] -> DNA [cytosol] + PPi [cytosol] | several | - | POLE4 | -
HMR_7160No14: (No14) | pmet_HMR_7160 [cytosol] + 0.0067751 prot_Q9UBT6 [extracellular] -> DNA [cytosol] + PPi [cytosol] | several | - | POLK | -
HMR_7160No15: (No15) | pmet_HMR_7160 [cytosol] + 0.0067751 prot_Q9NP87 [extracellular] -> DNA [cytosol] + PPi [cytosol] | several | - | POLM | -
HMR_7160No16: (No16) | pmet_HMR_7160 [cytosol] + 0.0067751 prot_Q7Z5Q5 [extracellular] -> DNA [cytosol] + PPi [cytosol] | several | - | POLN | -
HMR_7160No17: (No17) | pmet_HMR_7160 [cytosol] + 0.0067751 prot_Q9BQG0 [extracellular] -> DNA [cytosol] + PPi [cytosol] | several | - | MYBBP1A | -
HMR_7160No18: (No18) | pmet_HMR_7160 [cytosol] + 0.0067751 prot_P54098 [extracellular] -> DNA [cytosol] + PPi [cytosol] | several | - | POLG | -
HMR_7160No19: (No19) | pmet_HMR_7160 [cytosol] + 0.0067751 prot_Q9NRF9 [extracellular] -> DNA [cytosol] + PPi [cytosol] | several | - | POLE3 | -
HMR_7160No20: (No20) | pmet_HMR_7160 [cytosol] + 0.0067751 prot_Q9UGP5 [extracellular] -> DNA [cytosol] + PPi [cytosol] | several | - | POLL | -
HMR_7160No21: (No21) | pmet_HMR_7160 [cytosol] + 0.0067751 prot_Q9Y253 [extracellular] -> DNA [cytosol] + PPi [cytosol] | several | - | POLH | -
HMR_7160No22: (No22) | pmet_HMR_7160 [cytosol] + 0.0067751 prot_Q9HCU8 [extracellular] -> DNA [cytosol] + PPi [cytosol] | several | - | POLD4 | -
HMR_7160No23: (No23) | pmet_HMR_7160 [cytosol] + 0.0067751 prot_Q07864 [extracellular] -> DNA [cytosol] + PPi [cytosol] | several | - | POLE | -
HMR_7160No24: (No24) | pmet_HMR_7160 [cytosol] + 0.0067751 prot_Q9UHN1 [extracellular] -> DNA [cytosol] + PPi [cytosol] | several | - | POLG2 | -
HMR_4806No1: (No1) | 10-formyl-THF [cytosol] + GAR [cytosol] + 3.7037e-05 prot_P22102 [extracellular] -> H+ [cytosol] + N-formyl-GAR [cytosol] + THF [cytosol] | several | - | GART | -
arm_HMR_7713: (arm) | AMP + H2O -> pmet_HMR_7713 | lysosome | - | NT5C2 or NT5C1A or NT5C3A or NT5C or NT5E or NT5C3B or NT5C1B or NT5M | -
HMR_7713No1: (No1) | 9.6117e-07 prot_P49902 [extracellular] + pmet_HMR_7713 [lysosome] -> adenosine [lysosome] + Pi [lysosome] | several | - | NT5C2 | -
HMR_7713No2: (No2) | 9.6117e-07 prot_Q9BXI3 [extracellular] + pmet_HMR_7713 [lysosome] -> adenosine [lysosome] + Pi [lysosome] | several | - | NT5C1A | -
HMR_7713No3: (No3) | 9.6117e-07 prot_Q9H0P0 [extracellular] + pmet_HMR_7713 [lysosome] -> adenosine [lysosome] + Pi [lysosome] | several | - | NT5C3A | -
HMR_7713No4: (No4) | 5.5556e-06 prot_Q8TCD5 [extracellular] + pmet_HMR_7713 [lysosome] -> adenosine [lysosome] + Pi [lysosome] | several | - | NT5C | -
HMR_7713No5: (No5) | 9.6117e-07 prot_P21589 [extracellular] + pmet_HMR_7713 [lysosome] -> adenosine [lysosome] + Pi [lysosome] | several | - | NT5E | -
HMR_7713No6: (No6) | 9.6117e-07 prot_Q969T7 [extracellular] + pmet_HMR_7713 [lysosome] -> adenosine [lysosome] + Pi [lysosome] | several | - | NT5C3B | -
HMR_7713No7: (No7) | 9.6117e-07 prot_Q96P26 [extracellular] + pmet_HMR_7713 [lysosome] -> adenosine [lysosome] + Pi [lysosome] | several | - | NT5C1B | -
HMR_7713No8: (No8) | 5.5556e-06 prot_Q9NPB1 [extracellular] + pmet_HMR_7713 [lysosome] -> adenosine [lysosome] + Pi [lysosome] | several | - | NT5M | -
arm_HMR_7716: (arm) | H2O + UMP -> pmet_HMR_7716 | lysosome | - | NT5C2 or NT5C1A or NT5C3A or NT5C or NT5E or NT5C3B or NT5C1B or NT5M | -
HMR_7716No1: (No1) | 9.6117e-07 prot_P49902 [extracellular] + pmet_HMR_7716 [lysosome] -> Pi [lysosome] + uridine [lysosome] | several | - | NT5C2 | -
HMR_7716No2: (No2) | 9.6117e-07 prot_Q9BXI3 [extracellular] + pmet_HMR_7716 [lysosome] -> Pi [lysosome] + uridine [lysosome] | several | - | NT5C1A | -
HMR_7716No3: (No3) | 9.6117e-07 prot_Q9H0P0 [extracellular] + pmet_HMR_7716 [lysosome] -> Pi [lysosome] + uridine [lysosome] | several | - | NT5C3A | -
HMR_7716No4: (No4) | 2.8607e-07 prot_Q8TCD5 [extracellular] + pmet_HMR_7716 [lysosome] -> Pi [lysosome] + uridine [lysosome] | several | - | NT5C | -
HMR_7716No5: (No5) | 9.6117e-07 prot_P21589 [extracellular] + pmet_HMR_7716 [lysosome] -> Pi [lysosome] + uridine [lysosome] | several | - | NT5E | -
HMR_7716No6: (No6) | 9.6117e-07 prot_Q969T7 [extracellular] + pmet_HMR_7716 [lysosome] -> Pi [lysosome] + uridine [lysosome] | several | - | NT5C3B | -
HMR_7716No7: (No7) | 9.6117e-07 prot_Q96P26 [extracellular] + pmet_HMR_7716 [lysosome] -> Pi [lysosome] + uridine [lysosome] | several | - | NT5C1B | -